AGORA2 Salmonella enterica subsp enterica serovar Enteritidis str CDC 2010K 1565: Lysine metabolism
Organism: Salmonella enterica subsp enterica serovar Enteritidis str CDC 2010K 1565
15 reactions and 12 genes.

- L-Aspartate 4-semialdehyde + Pyruvate <=> 4-hydroxy-tetrahydrodipicolinate + H2O + H+ in the cytosol. 4-hydroxy-tetrahydrodipicolinate synthase, encoded by 886719.3.1199.peg.
- 4-hydroxy-tetrahydrodipicolinate + H+ + NADH <=> H2O + NAD+ + 2,3,4,5-Tetrahydrodipicolinate in the cytosol. 4-hydroxy-tetrahydrodipicolinate reductase, encoded by 886719.3.2009.peg.
- H2O + Succinyl-CoA + 2,3,4,5-Tetrahydrodipicolinate => CoA + N-Succinyl-2-L-amino-6-oxoheptanedioate in the cytosol. tetrahydrodipicolinate succinylase (EC 2.3.1.117), encoded by 886719.3.133.peg. MetaNetX MNXR5036.
- 2-Oxoglutarate + N-Succinyl-LL-2,6-diaminoheptanedioate <=> L-glutamate + N-Succinyl-2-L-amino-6-oxoheptanedioate in the cytosol. succinyldiaminopimelate transaminase (EC 2.6.1.17), encoded by 886719.3.3436_8.peg. MetaNetX MNXR32377.
- 5-Aminopentanoate + 2-Oxoglutarate <=> L-glutamate + 5-Oxopentanoate in the cytosol. 5-aminopentanoate:2-oxoglutarate aminotransferase (EC 2.6.1.48), no gene assigned. MetaNetX MNXR30727.
- H2O + NAD+ + 5-Oxopentanoate <=> Glutarate + 2 H+ + NADH in the cytosol. glutarate-semialdehyde:NAD+ oxidoreductase (EC 1.2.1.20), no gene assigned. MetaNetX MNXR4009.
- ATP + CoA + Glutarate => ADP + glutaryl-CoA(5-) + phosphate in the cytosol. glutaryl-CoA synthetase (EC 6.2.1.6), no gene assigned.
- H2O + N6-Acetyl-LL-2,6-diaminoheptanedioate <=> LL-2,6-Diaminoheptanedioate + Acetate in the cytosol. N-acetyl-L,L-diaminopimelate deacetylase (EC 3.5.1.47), encoded by 886719.3.4671_17.peg. MetaNetX MNXR6536.
- LL-2,6-Diaminoheptanedioate <=> meso-2,6-Diaminoheptanedioate in the cytosol. diaminopimelate epimerase (EC 5.1.1.7), encoded by SEEE1565_RS45735. MetaNetX MNXR1432.
- meso-2,6-Diaminoheptanedioate + H+ => CO2 + L-lysine in the cytosol. diaminopimelate decarboxylase (EC 4.1.1.20), encoded by 886719.3.1020_21.peg or 886719.3.523_21.peg. MetaNetX MNXR1430.
- L-lysine <=> (3S)-3,6-Diaminohexanoate in the cytosol. Lysine 2,3-aminomutase (EC 5.4.3.2), encoded by SEEE1565_RS41510. MetaNetX MNXR3345.
- H+ + L-lysine => 1,5-Diaminopentane + CO2 in the cytosol. lysine decarboxylase (EC 4.1.1.18), encoded by SEEE1565_RS29910 or SEEE1565_RS24455. MetaNetX MNXR3346.
- 1,5-Diaminopentane + 2-Oxoglutarate => L-glutamate + H2O + H+ + Piperideine in the cytosol. Cadaverine aminotranferase, no gene assigned.
- 2 H2O + NAD+ + Piperideine => 5-Aminopentanoate + H+ + NADH in the cytosol. Piperideine dehydrogenase (EC 1.5.1), no gene assigned.
- H2O + N-Succinyl-LL-2,6-diaminoheptanedioate => LL-2,6-Diaminoheptanedioate + Succinate in the cytosol. succinyl-diaminopimelate desuccinylase (EC 3.5.1.18), encoded by 886719.3.1193.peg. MetaNetX MNXR4792.

Genes: 886719.3.2009.peg, 886719.3.1199.peg, 886719.3.4671_17.peg, 886719.3.1020_21.peg, 886719.3.523_21.peg, SEEE1565_RS45735, SEEE1565_RS41510, SEEE1565_RS29910, SEEE1565_RS24455, 886719.3.1193.peg, 886719.3.3436_8.peg, 886719.3.133.peg